Carbon metabolism - Eremothecium cymbalariae
KEGG pathway erc01200
Organism: Eremothecium cymbalariae (Eukaryotes > Fungi > Ascomycetes > Saccharomycetes)
Projected from a reference pathway through KEGG orthologs, so not all of it need apply to this organism.
Only part of this genome's gene assignments is listed here.
Class: Pathway map

## Pentose phosphate pathway (Pentose phosphate cycle) (module M00004, complete in this genome)
1) beta-D-Glucose 6-phosphate => D-Glucono-1,5-lactone 6-phosphate. beta-D-Glucose 6-phosphate + NADP+ <=> D-Glucono-1,5-lactone 6-phosphate + NADPH + H+ (R02736, EC 1.1.1.363, 1.1.1.49). Catalysed by glucose-6-phosphate 1-dehydrogenase: Ecym_6489. Alternatively: beta-D-Glucose 6-phosphate + NAD+ <=> D-Glucono-1,5-lactone 6-phosphate + NADH + H+ (R10907, EC 1.1.1.363). Catalysed by glucose-6-phosphate 1-dehydrogenase: Ecym_6489.
2) D-Glucono-1,5-lactone 6-phosphate => 6-Phospho-D-gluconate. D-Glucono-1,5-lactone 6-phosphate + H2O <=> 6-Phospho-D-gluconate (R02035, EC 3.1.1.31). Catalysed by 6-phosphogluconolactonase: Ecym_2503, Ecym_5572.
3) 6-Phospho-D-gluconate => D-Ribulose 5-phosphate. 6-Phospho-D-gluconate + NADP+ <=> D-Ribulose 5-phosphate + CO2 + NADPH + H+ (R01528, EC 1.1.1.44). Catalysed by 6-phosphogluconate dehydrogenase: Ecym_5108. Alternatively: 6-Phospho-D-gluconate + NAD+ <=> D-Ribulose 5-phosphate + CO2 + NADH + H+ (R10221, EC 1.1.1.343). Catalysed by 6-phosphogluconate dehydrogenase: Ecym_5108.
4) D-Ribulose 5-phosphate <=> D-Xylulose 5-phosphate (R01529, EC 5.1.3.1). Catalysed by ribulose-phosphate 3-epimerase: Ecym_5219.
5) From the product of step 3: D-Ribulose 5-phosphate <=> D-Ribose 5-phosphate. D-Ribose 5-phosphate <=> D-Ribulose 5-phosphate (R01056, EC 5.3.1.6). Catalysed by ribose 5-phosphate isomerase A: Ecym_5355.
6) D-Ribose 5-phosphate + D-Xylulose 5-phosphate <=> Sedoheptulose 7-phosphate + D-Glyceraldehyde 3-phosphate. Sedoheptulose 7-phosphate + D-Glyceraldehyde 3-phosphate <=> D-Ribose 5-phosphate + D-Xylulose 5-phosphate (R01641, EC 2.2.1.1). Catalysed by transketolase: Ecym_3454.
7) Sedoheptulose 7-phosphate + D-Glyceraldehyde 3-phosphate <=> D-Erythrose 4-phosphate + D-Fructose 6-phosphate (R08575, EC 2.2.1.2). Catalysed by transaldolase: Ecym_6140.
8) D-Erythrose 4-phosphate + D-Xylulose 5-phosphate <=> D-Fructose 6-phosphate + D-Glyceraldehyde 3-phosphate. D-Fructose 6-phosphate + D-Glyceraldehyde 3-phosphate <=> D-Erythrose 4-phosphate + D-Xylulose 5-phosphate (R01067, EC 2.2.1.1). Catalysed by transketolase: Ecym_3454.
9) D-Fructose 6-phosphate <=> alpha-D-Glucose 6-phosphate. alpha-D-Glucose 6-phosphate <=> D-Fructose 6-phosphate (R13199, EC 5.3.1.9). Catalysed by glucose-6-phosphate isomerase: Ecym_7041.
10) alpha-D-Glucose 6-phosphate <=> beta-D-Glucose 6-phosphate (R02739, EC 5.3.1.9). Catalysed by glucose-6-phosphate isomerase: Ecym_7041.

## Glycolysis (Embden-Meyerhof pathway), glucose => pyruvate (module M00001, complete in this genome)
1) alpha-D-Glucose => alpha-D-Glucose 6-phosphate. ATP + alpha-D-Glucose <=> ADP + alpha-D-Glucose 6-phosphate (R01786, EC 2.7.1.1). Catalysed by hexokinase: Ecym_1038, Ecym_1144, Ecym_6001.
2) alpha-D-Glucose 6-phosphate <=> D-Fructose 6-phosphate. Reaction R13199 (Ecym_7041), as in step 9 of module M00004.
3) D-Fructose 6-phosphate => D-Fructose 1,6-bisphosphate. ATP + D-Fructose 6-phosphate <=> ADP + D-Fructose 1,6-bisphosphate (R00756, EC 2.7.1.11). Catalysed by 6-phosphofructokinase 1: Ecym_2114, Ecym_3522.
4) D-Fructose 1,6-bisphosphate <=> Glycerone phosphate + D-Glyceraldehyde 3-phosphate (R01068, EC 4.1.2.13). Catalysed by fructose-bisphosphate aldolase, class II: Ecym_4569.
5) Glycerone phosphate <=> D-Glyceraldehyde 3-phosphate. D-Glyceraldehyde 3-phosphate <=> Glycerone phosphate (R01015, EC 5.3.1.1). Catalysed by triosephosphate isomerase (TIM): Ecym_2666.
6) D-Glyceraldehyde 3-phosphate <=> 3-Phospho-D-glyceroyl phosphate. D-Glyceraldehyde 3-phosphate + Orthophosphate + NAD+ <=> 3-Phospho-D-glyceroyl phosphate + NADH + H+ (R01061, EC 1.2.1.12). Catalysed by glyceraldehyde 3-phosphate dehydrogenase (phosphorylating): Ecym_5330.
7) 3-Phospho-D-glyceroyl phosphate <=> 3-Phospho-D-glycerate. ATP + 3-Phospho-D-glycerate <=> ADP + 3-Phospho-D-glyceroyl phosphate (R01512, EC 2.7.2.3). Catalysed by phosphoglycerate kinase: Ecym_1341.
8) 3-Phospho-D-glycerate <=> 2-Phospho-D-glycerate. 2-Phospho-D-glycerate <=> 3-Phospho-D-glycerate (R01518, EC 5.4.2.11). Catalysed by 2,3-bisphosphoglycerate-dependent phosphoglycerate mutase: Ecym_5246, Ecym_8244.
9) 2-Phospho-D-glycerate <=> Phosphoenolpyruvate. 2-Phospho-D-glycerate <=> Phosphoenolpyruvate + H2O (R00658, EC 4.2.1.11). Catalysed by enolase 1/2/3: Ecym_5102.
10) Phosphoenolpyruvate => Pyruvate. ATP + Pyruvate <=> ADP + Phosphoenolpyruvate (R00200, EC 2.7.1.40). Catalysed by pyruvate kinase: Ecym_5053.

## Citrate cycle (TCA cycle, Krebs cycle) (module M00009, complete in this genome)
1) Acetyl-CoA + Oxaloacetate <=> Citrate. Citrate + CoA <=> Acetyl-CoA + H2O + Oxaloacetate (R00351, EC 2.3.3.1). Catalysed by citrate synthase: Ecym_1280.
2) Citrate => Isocitrate. Citrate <=> cis-Aconitate + H2O (R01325, EC 4.2.1.3). Catalysed by aconitate hydratase: Ecym_8368. Then: Isocitrate <=> cis-Aconitate + H2O (R01900, EC 4.2.1.3). Catalysed by aconitate hydratase: Ecym_8368. Alternatively: Citrate <=> Isocitrate (R01324, EC 4.2.1.3). Catalysed by aconitate hydratase: Ecym_8368.
3) Isocitrate => 2-Oxoglutarate. Isocitrate + NADP+ <=> Oxalosuccinate + NADPH + H+ (R01899, EC 1.1.1.42). Catalysed by isocitrate dehydrogenase: Ecym_1306, Ecym_3265. Then: Oxalosuccinate <=> 2-Oxoglutarate + CO2 (R00268, EC 1.1.1.42). Catalysed by isocitrate dehydrogenase: Ecym_1306, Ecym_3265. Alternatively: Isocitrate + NADP+ <=> 2-Oxoglutarate + CO2 + NADPH + H+ (R00267, EC 1.1.1.42). Catalysed by isocitrate dehydrogenase: Ecym_1306, Ecym_3265. Alternatively: Isocitrate + NAD+ <=> 2-Oxoglutarate + CO2 + NADH + H+ (R00709, EC 1.1.1.41). Catalysed by isocitrate dehydrogenase (NAD+): Ecym_2313, Ecym_3316.
4) 2-Oxoglutarate + Enzyme N6-(lipoyl)lysine => [Dihydrolipoyllysine-residue succinyltransferase] S-succinyldihydrolipoyllysine. 2-Oxoglutarate + Thiamin diphosphate <=> 3-Carboxy-1-hydroxypropyl-ThPP + CO2 (R00621, EC 1.2.4.2). Catalysed by 2-oxoglutarate dehydrogenase E1 component: Ecym_5401. Then: 3-Carboxy-1-hydroxypropyl-ThPP + Enzyme N6-(lipoyl)lysine <=> [Dihydrolipoyllysine-residue succinyltransferase] S-succinyldihydrolipoyllysine + Thiamin diphosphate (R03316, EC 1.2.4.2). Catalysed by 2-oxoglutarate dehydrogenase E1 component: Ecym_5401. Alternatively: 2-Oxoglutarate + Enzyme N6-(lipoyl)lysine <=> [Dihydrolipoyllysine-residue succinyltransferase] S-succinyldihydrolipoyllysine + CO2 (R01700, EC 1.2.4.2). Catalysed by 2-oxoglutarate dehydrogenase E1 component: Ecym_5401.
5) [Dihydrolipoyllysine-residue succinyltransferase] S-succinyldihydrolipoyllysine => Succinyl-CoA + Enzyme N6-(dihydrolipoyl)lysine. Succinyl-CoA + Enzyme N6-(dihydrolipoyl)lysine <=> CoA + [Dihydrolipoyllysine-residue succinyltransferase] S-succinyldihydrolipoyllysine (R02570, EC 2.3.1.61). Catalysed by 2-oxoglutarate dehydrogenase E2 component (dihydrolipoamide succinyltransferase): Ecym_4259.
6) Enzyme N6-(dihydrolipoyl)lysine => Enzyme N6-(lipoyl)lysine. Enzyme N6-(dihydrolipoyl)lysine + NAD+ <=> Enzyme N6-(lipoyl)lysine + NADH + H+ (R07618, EC 1.8.1.4). Catalysed by dihydrolipoyl dehydrogenase: Ecym_1455.
7) Succinyl-CoA <=> Succinate. GTP + Succinate + CoA <=> GDP + Orthophosphate + Succinyl-CoA (R00432, EC 6.2.1.4). Catalysed by succinyl-CoA synthetase alpha subunit: Ecym_4557; succinyl-CoA synthetase beta subunit: Ecym_5568. Alternatively: ITP + Succinate + CoA <=> IDP + Orthophosphate + Succinyl-CoA (R00727, EC 6.2.1.4). Catalysed by succinyl-CoA synthetase alpha subunit: Ecym_4557; succinyl-CoA synthetase beta subunit: Ecym_5568.
8) Succinate <=> Fumarate. Quinone + Succinate <=> Hydroquinone + Fumarate (R02164, EC 1.3.5.1). Catalysed by succinate dehydrogenase (ubiquinone) flavoprotein subunit: Ecym_8248; succinate dehydrogenase (ubiquinone) iron-sulfur subunit: Ecym_8411; succinate dehydrogenase (ubiquinone) cytochrome b560 subunit: Ecym_6091; succinate dehydrogenase (ubiquinone) membrane anchor subunit: Ecym_4190.
9) Fumarate <=> (S)-Malate. (S)-Malate <=> Fumarate + H2O (R01082, EC 4.2.1.2). Catalysed by fumarate hydratase, class II: Ecym_3016.
10) (S)-Malate <=> Oxaloacetate. (S)-Malate + NAD+ <=> Oxaloacetate + NADH + H+ (R00342, EC 1.1.1.37). Catalysed by malate dehydrogenase: Ecym_2046, Ecym_3407.

## Glyoxylate cycle (module M00012, complete in this genome)
1) Acetyl-CoA + Oxaloacetate <=> Citrate. Reaction R00351 (Ecym_1280), as in step 1 of module M00009.
2) Citrate => cis-Aconitate. Reaction R01325 (Ecym_8368), as in step 2 of module M00009.
3) cis-Aconitate => Isocitrate. Reaction R01900 (Ecym_8368), as in step 2 of module M00009.
4) Isocitrate => Glyoxylate. Isocitrate <=> Succinate + Glyoxylate (R00479, EC 4.1.3.1). Catalysed by isocitrate/methylisocitrate lyase: Ecym_4328.
5) Acetyl-CoA + Glyoxylate <=> (S)-Malate. (S)-Malate + CoA <=> Acetyl-CoA + H2O + Glyoxylate (R00472, EC 2.3.3.9). Catalysed by malate synthase: Ecym_5429.
6) (S)-Malate <=> Oxaloacetate. Reaction R00342 (Ecym_2046, Ecym_3407), as in step 10 of module M00009.

## Serine biosynthesis, glycerate-3P => serine (module M00020, complete in this genome)
1) 3-Phospho-D-glycerate => 3-Phosphonooxypyruvate. 3-Phospho-D-glycerate + NAD+ <=> 3-Phosphonooxypyruvate + NADH + H+ (R01513, EC 1.1.1.95). Catalysed by D-3-phosphoglycerate dehydrogenase / 2-oxoglutarate reductase: Ecym_8022.
2) 3-Phosphonooxypyruvate => O-Phospho-L-serine. O-Phospho-L-serine + 2-Oxoglutarate <=> 3-Phosphonooxypyruvate + L-Glutamate (R04173, EC 2.6.1.52). Catalysed by phosphoserine aminotransferase: Ecym_3103.
3) O-Phospho-L-serine => L-Serine. O-Phospho-L-serine + H2O <=> L-Serine + Orthophosphate (R00582, EC 3.1.3.3). Catalysed by phosphoserine phosphatase: Ecym_7387.

## Reductive pentose phosphate cycle (Calvin cycle) (module M00165, partly present)
1) CO2 + D-Ribulose 1,5-bisphosphate => 3-Phospho-D-glycerate. Reaction R00024.
2) 3-Phospho-D-glycerate <=> 3-Phospho-D-glyceroyl phosphate. Reaction R01512 (Ecym_1341), as in step 7 of module M00001.
3) 3-Phospho-D-glyceroyl phosphate <=> D-Glyceraldehyde 3-phosphate. Reaction R01061 (Ecym_5330), as in step 6 of module M00001.
4) D-Glyceraldehyde 3-phosphate <=> Glycerone phosphate. Reaction R01015 (Ecym_2666), as in step 5 of module M00001.
5) D-Glyceraldehyde 3-phosphate + Glycerone phosphate <=> D-Fructose 1,6-bisphosphate. Reaction R01068 (Ecym_4569), as in step 4 of module M00001.
6) D-Fructose 1,6-bisphosphate => D-Fructose 6-phosphate. D-Fructose 1,6-bisphosphate + H2O <=> D-Fructose 6-phosphate + Orthophosphate (R00762, EC 3.1.3.11). Catalysed by fructose-1,6-bisphosphatase I: Ecym_2774.
7) D-Fructose 6-phosphate + D-Glyceraldehyde 3-phosphate <=> D-Erythrose 4-phosphate + D-Xylulose 5-phosphate. Reaction R01067 (Ecym_3454), as in step 8 of module M00004.
8) D-Erythrose 4-phosphate + Glycerone phosphate => Sedoheptulose 1,7-bisphosphate. Sedoheptulose 1,7-bisphosphate <=> Glycerone phosphate + D-Erythrose 4-phosphate (R01829, EC 4.1.2.13). Catalysed by fructose-bisphosphate aldolase, class II: Ecym_4569.
9) From the product of step 7: D-Erythrose 4-phosphate + D-Fructose 6-phosphate <=> Sedoheptulose 7-phosphate + D-Glyceraldehyde 3-phosphate. Reaction R08575 (Ecym_6140), as in step 7 of module M00004.
10) From the product of step 8: Sedoheptulose 1,7-bisphosphate => Sedoheptulose 7-phosphate. Reaction R01845.
11) Sedoheptulose 7-phosphate + D-Glyceraldehyde 3-phosphate <=> D-Ribose 5-phosphate + D-Xylulose 5-phosphate. Reaction R01641 (Ecym_3454), as in step 6 of module M00004.
12) D-Ribose 5-phosphate <=> D-Ribulose 5-phosphate. Reaction R01056 (Ecym_5355), as in step 5 of module M00004.
13) From the product of step 11: D-Xylulose 5-phosphate <=> D-Ribulose 5-phosphate. Reaction R01529 (Ecym_5219), as in step 4 of module M00004.
14) D-Ribulose 5-phosphate => D-Ribulose 1,5-bisphosphate. Reaction R01523.

## C4-dicarboxylic acid cycle, NAD - malic enzyme type (module M00171, partly present)
1) Phosphoenolpyruvate => Oxaloacetate. Reaction R00345.
2) Oxaloacetate <=> L-Aspartate. L-Aspartate + 2-Oxoglutarate <=> Oxaloacetate + L-Glutamate (R00355, EC 2.6.1.1). Catalysed by aspartate aminotransferase, cytoplasmic: Ecym_6087; aspartate aminotransferase, mitochondrial: Ecym_7397.
3) L-Aspartate <=> Oxaloacetate. Reaction R00355 (Ecym_6087, Ecym_7397), as in step 2 of module M00171.
4) Oxaloacetate <=> (S)-Malate. Reaction R00342 (Ecym_2046, Ecym_3407), as in step 10 of module M00009.
5) (S)-Malate <=> Pyruvate. (S)-Malate + NAD+ <=> Pyruvate + CO2 + NADH + H+ (R00214, EC 1.1.1.38). Catalysed by malate dehydrogenase (oxaloacetate-decarboxylating): Ecym_7259.
6) Pyruvate <=> L-Alanine. L-Alanine + 2-Oxoglutarate <=> Pyruvate + L-Glutamate (R00258, EC 2.6.1.2). Catalysed by alanine transaminase: Ecym_4307.
7) L-Alanine <=> Pyruvate. Reaction R00258 (Ecym_4307), as in step 6 of module M00171.
8) Pyruvate => Phosphoenolpyruvate. Reaction R00206.

## Malonate semialdehyde pathway, propanoyl-CoA => acetyl-CoA (module M00013, partly present)
1) Propanoyl-CoA => Propenoyl-CoA. Propanoyl-CoA + Oxygen <=> Propenoyl-CoA + Hydrogen peroxide (R12356, EC 1.3.3.6). Catalysed by acyl-CoA oxidase: Ecym_1214.
2) Propenoyl-CoA => 3-Hydroxypropionyl-CoA. 3-Hydroxypropionyl-CoA <=> Propenoyl-CoA + H2O (R03045, EC 4.2.1.-). Catalysed by multifunctional beta-oxidation protein: Ecym_7267.
3) 3-Hydroxypropionyl-CoA => 3-Hydroxypropanoate. 3-Hydroxypropanoate + CoA <=> 3-Hydroxypropionyl-CoA + H2O (R03158, EC 3.1.2.4). Catalysed by 3-hydroxyisobutyryl-CoA hydrolase: Ecym_2647.
4) 3-Hydroxypropanoate => 3-Oxopropanoate. Reaction R01608.
5) 3-Oxopropanoate => Acetyl-CoA. Reaction R00705 or R00706.

## Further reactions
- Acetoacetyl-CoA <=> Acetyl-CoA. 2 Acetyl-CoA <=> CoA + Acetoacetyl-CoA (R00238, EC 2.3.1.9). Catalysed by acetyl-CoA C-acetyltransferase: Ecym_6042.
- Pyruvate => Oxaloacetate. ATP + Pyruvate + HCO3- <=> ADP + Orthophosphate + Oxaloacetate (R00344, EC 6.4.1.1). Catalysed by pyruvate carboxylase: Ecym_3071.
- Hydrogen peroxide => Oxygen. 2 Hydrogen peroxide <=> Oxygen + 2 H2O (R00009, EC 1.11.1.6). Catalysed by catalase: Ecym_2547.
- Glycine => L-Serine. 5,10-Methylenetetrahydrofolate + Glycine + H2O <=> Tetrahydrofolate + L-Serine (R00945, EC 2.1.2.1). Catalysed by glycine hydroxymethyltransferase: Ecym_1505, Ecym_6310.
- D-Glycerate => 3-Phospho-D-glycerate. ATP + D-Glycerate <=> ADP + 3-Phospho-D-glycerate (R01514, EC 2.7.1.31). Catalysed by D-glycerate 3-kinase: Ecym_7380.
- Glycine => Ammonia. Glycine + Tetrahydrofolate + NAD+ <=> 5,10-Methylenetetrahydrofolate + Ammonia + CO2 + NADH + H+ (R01221, EC 1.4.1.27). Catalysed by dihydrolipoyl dehydrogenase: Ecym_1455.
- Acetate => Acetyl-CoA. ATP + Acetate + CoA <=> AMP + Diphosphate + Acetyl-CoA (R00235, EC 6.2.1.1). Catalysed by acetyl-CoA synthetase: Ecym_4207, Ecym_5013.
- Glycerone => Glycerone phosphate. ATP + Glycerone <=> ADP + Glycerone phosphate (R01011, EC 2.7.1.29). Catalysed by triose/dihydroxyacetone kinase / FAD-AMP lyase (cyclizing): Ecym_1148.
- Oxaloacetate => Phosphoenolpyruvate. ATP + Oxaloacetate <=> ADP + Phosphoenolpyruvate + CO2 (R00341, EC 4.1.1.49). Catalysed by phosphoenolpyruvate carboxykinase (ATP): Ecym_4013.
- Dihydrolipoylprotein => Lipoylprotein. Dihydrolipoylprotein + NAD+ <=> Lipoylprotein + NADH + H+ (R03815, EC 1.8.1.4). Catalysed by dihydrolipoyl dehydrogenase: Ecym_1455.
- O-Acetyl-L-serine + Hydrogen sulfide => L-Cysteine. O-Acetyl-L-serine + Hydrogen sulfide <=> L-Cysteine + Acetate (R00897, EC 2.5.1.47). Catalysed by cysteine synthase: Ecym_6283, Ecym_7351; O-acetylhomoserine/O-acetylserine sulfhydrylase: Ecym_8365.
- D-Ribose 5-phosphate <=> 5-Phospho-alpha-D-ribose 1-diphosphate. ATP + D-Ribose 5-phosphate <=> AMP + 5-Phospho-alpha-D-ribose 1-diphosphate (R01049, EC 2.7.6.1). Catalysed by ribose-phosphate pyrophosphokinase: Ecym_3241, Ecym_4684, Ecym_5240, Ecym_7243.
- 2-Methylcitrate => (Z)-But-2-ene-1,2,3-tricarboxylate. 2-Methylcitrate <=> (Z)-But-2-ene-1,2,3-tricarboxylate + H2O (R04424, EC 4.2.1.79). Catalysed by 2-methylcitrate dehydratase: Ecym_7330.
- Pyruvate => Acetyl-CoA. Pyruvate + CoA + NAD+ <=> Acetyl-CoA + CO2 + NADH + H+ (R00209, EC 1.2.1.104). Catalysed by pyruvate dehydrogenase E1 component subunit alpha: Ecym_3509; pyruvate dehydrogenase E1 component subunit beta: Ecym_3066; dihydrolipoyl dehydrogenase: Ecym_1455; pyruvate dehydrogenase E2 component (dihydrolipoyllysine-residue acetyltransferase): Ecym_5391.
- Butanoyl-CoA => Crotonoyl-CoA. Butanoyl-CoA + FAD <=> FADH2 + Crotonoyl-CoA (R01175, EC 1.3.3.6). Catalysed by acyl-CoA oxidase: Ecym_1214.
- 2-Oxoglutarate => Succinyl-CoA. 2-Oxoglutarate + CoA + NAD+ <=> Succinyl-CoA + CO2 + NADH + H+ (R08549, EC 1.2.1.105). Catalysed by 2-oxoglutarate dehydrogenase E1 component: Ecym_5401; dihydrolipoyl dehydrogenase: Ecym_1455; 2-oxoglutarate dehydrogenase E2 component (dihydrolipoamide succinyltransferase): Ecym_4259.
- alpha-D-Glucose 6-phosphate <=> beta-D-Fructose 6-phosphate (R02740, EC 5.3.1.9). Catalysed by glucose-6-phosphate isomerase: Ecym_7041.
- L-Serine => Ammonia + Pyruvate. L-Serine <=> Pyruvate + Ammonia (R00220, EC 4.3.1.17, 4.3.1.19). Catalysed by threonine dehydratase: Ecym_4708; L-serine/L-threonine ammonia-lyase: Ecym_1006.
- Formaldehyde => Formate. S-Formylglutathione + H2O <=> Formate + Glutathione (R00527, EC 3.1.2.12). Catalysed by S-formylglutathione hydrolase: Ecym_6278.
- Formaldehyde => Formate. S-(Hydroxymethyl)glutathione + NAD+ <=> S-Formylglutathione + NADH + H+ (R06983, EC 1.1.1.284). Catalysed by S-(hydroxymethyl)glutathione dehydrogenase / alcohol dehydrogenase: Ecym_4723.

## Modules complete in this genome
- Serine biosynthesis, glycerate-3P => serine (M00020)
- Citrate cycle, first carbon oxidation, oxaloacetate => 2-oxoglutarate (M00010)
- Citrate cycle, second carbon oxidation, 2-oxoglutarate => oxaloacetate (M00011)
- Glyoxylate cycle (M00012)
- Glycolysis, core module involving three-carbon compounds (M00002)
- Pentose phosphate pathway (Pentose phosphate cycle) (M00004)
- PRPP biosynthesis, ribose-5P => PRPP (M00005)
- Pentose phosphate pathway, oxidative phase, glucose-6P => ribulose-5P (M00006)
- Glycolysis (Embden-Meyerhof pathway), glucose => pyruvate (M00001)
- Pentose phosphate pathway, non-oxidative phase, fructose-6P => ribose-5P (M00007)
- Citrate cycle (TCA cycle, Krebs cycle) (M00009)
- Pyruvate oxidation, pyruvate => acetyl-CoA (M00307)
